SRR9220502.asm1 (Gibbons-Lab/2021_microbiome_course_data): Lysine metabolism
Organism: an organism or community that the file does not name
11 reactions and 11 genes.
The model file names no subsystems; reactions are grouped by the subsystem or pathway that their identifiers have in BiGG, VMH, KEGG or MetaCyc, so a group may be only a fragment of its pathway.

1. 5-aminopentanoate:2-oxoglutarate aminotransferase (APTNAT), EC 2.6.1.48
   5-Aminopentanoate + 2-Oxoglutarate ⇌ L-Glutamate + 5-Oxopentanoate  (cytosol)
   Genes: k141_35_506

2. Glutarate-semialdehyde:NAD+ oxidoreductase (OXPTNDH), EC 1.2.1.20
   H2O + NAD+ + 5-Oxopentanoate ⇌ Glutarate + 2 H+ + NADH  (cytosol)
   Genes: k141_31_22 or k141_35_507

3. Glutaryl-CoA synthetase (GLCOAS), EC 6.2.1.6
   ATP + CoA + Glutarate → ADP + Glutaryl-CoA mitochondria + Phosphate  (cytosol)
   Genes: k141_118_24

4. Glutaryl CoAdihydrolipoamide S succinyltransferase (GLCOASYNT), EC 2.3.1.61
   S-Glutaryldihydrolipoamide + CoA ⇌ Dihydrolipoamide + Glutaryl-CoA mitochondria  (cytosol)
   Genes: k141_118_26 or k141_118_27

5. Glutaryl-CoA dehydrogenase (citosol) (GLUTCOADHc), EC 1.3.8.6, 1.3.99.7
   FAD + Glutaryl-CoA mitochondria + H+ → Crotonoyl-CoA + CO2 + FADH2  (cytosol)
   Genes: k141_75_6

6. Glutarate hydroxylase (GLUTARH)
   2-Oxoglutarate + Glutarate + O2 → (S)-2-Hydroxyglutarate + CO2 + Succinate  (cytosol)
   Genes: k141_35_509

7. Lysine racemase (LYSRC), EC 5.1.1.5, 5.1.1.9
   L-Lysine ⇌ D-Lysine  (cytosol)
   Genes: k141_123_47

8. D Amino acid dehydrogenase (DLYSAD)
   FAD + H2O + D-Lysine → 6-Amino-2-oxohexanoate + FADH2 + Ammonium  (cytosol)
   Genes: k141_72_17

9. D Lysine2 oxoglutarate aminotransferase (DLYSOXGAT)
   2-Oxoglutarate + D-Lysine ⇌ 6-Amino-2-oxohexanoate + D-Glutamate  (cytosol)
   Genes: k141_123_48

10. D Lysinepyruvate aminotransferase (DLYSPYRAT)
   D-Lysine + Pyruvate ⇌ 6-Amino-2-oxohexanoate + D-Alanine  (cytosol)
   Genes: k141_123_48

11. 2 Oxoadipatelipoamde 2 oxidoreductase decarboxylating and acceptor succinylating (OXOADLR), EC 1.2.4.2
   2 Oxoadipate + H+ + Lipoamide → S-Glutaryldihydrolipoamide + CO2  (cytosol)
   Genes: k141_118_26

Genes: k141_35_506, k141_72_17, k141_123_48, k141_118_24, k141_118_26, k141_118_27, k141_35_509, k141_75_6, k141_123_47, k141_31_22, k141_35_507